One subsystem of Path2Models BMID000000141447, a genome-scale metabolic model of Clostridium acetobutylicum (strain ATCC 824 / DSM 792 / JCM 1419 / LMG 5710 / VKM B-1787): 5 reactions and 9 genes.
The model assigns no subsystems; reactions are grouped by the KEGG pathway of their KEGG reaction, so a group may be only a fragment of its pathway. Arrows are two-way because the pipeline did not curate directions.

reaction | equation | compartment | EC | gene rule | PMID
S-adenosylmethioninamine:spermidine 3-aminopropyltransferase | H(+) + 5'-S-methyl-5'-thioadenosine + spermine(4+) <-> spermidine(3+) + S-adenosylmethioninaminium | intracellular | 2.5.1.16, 2.5.1.22 | CA_C2602 | -
beta-alanine:2-oxoglutarate aminotransferase | 3-oxopropanoate + L-glutamate <-> beta-alanine zwitterion + 2-oxoglutarate | intracellular | 2.6.1.19, 2.6.1.55 | CA_C0368 or CA_C1427 or MetaCyc_GJIH_1476_MONOMER or MetaCyc_GJIH_409_MONOMER | -
(R)-Pantoate:beta-alanine ligase (AMP-forming) | H(+) + diphosphate(3-) + AMP + (R)-pantothenate <-> beta-alanine zwitterion + ATP + (R)-pantoate | intracellular | 6.3.2.1 | CA_C2915 or MetaCyc_GJIH_2998_MONOMER | -
L-aspartate 1-carboxy-lyase (beta-alanine-forming) | H(+) + L-aspartate(1-) <-> CO(2) + beta-alanine zwitterion | intracellular | 4.1.1.11, 4.1.1.15 | CA_C2916 or MetaCyc_GJIH_2999_MONOMER | -
L-Alanine:3-oxopropanoate aminotransferase | 3-oxopropanoate + L-alanine zwitterion <-> beta-alanine zwitterion + pyruvate | intracellular | 2.6.1.18 | CA_C0368 or CA_C1427 | -

Genes: CA_C2602, CA_C0368, CA_C1427, MetaCyc_GJIH_1476_MONOMER, MetaCyc_GJIH_409_MONOMER, CA_C2915, MetaCyc_GJIH_2998_MONOMER, CA_C2916, MetaCyc_GJIH_2999_MONOMER

Subsystem: beta-Alanine metabolism